AGORA2 Bacillus cereus Rock4 2: Cell wall biosynthesis
Organism: Bacillus cereus Rock4 2
80 reactions and 63 genes.

1. dTDP-4-amino-4,6-dideoxy-D-glucose ammonia-lyase(dTDP-3-oxo-4,6-dideoxy-D-glucose-forming)
   dTDP-4-amino-4,6-dideoxy-D-galactose ⇌ dTDP-3-oxo-4,6-dideoxy-D-glucose + Ammonium  (cytosol)
   Genes: WP_000960329.1 or BCERE0023_RS04520

2. R07384
   CMP + 2 H+ + Plasmenylethanolamine ⇌ 1-Alkenyl-2-acylglycerol + CDP-ethanolamine(1-)  (cytosol)
   Genes: BCERE0023_RS18790 or WP_000893060.1

3. Plasmenylethanolamine ethanolamine phosphohydrolase
   H2O + Plasmenylethanolamine ⇌ 1-Alkenyl-2-acylglycerol + O-phosphonatoethanaminium(1-)  (cytosol)
   Genes: WP_000730997.1

4. CDP-glycerol polyglycerophosphate glycerophosphotransferase
   N-Acetyl-beta-D-mannosaminyl-1,4-N-acetyl-D- glucosaminyldiphosphoundecaprenol + 45 CDPglycerol ⇌ 45 CMP + 45 H+ + Prenol-45n teichoic acid  (cytosol)

5. D-alanine-polyphosphoribitol ligase
   45 D-alanine + 45 ATP + Prenol-45n teichoic acid → 45 AMP + 45 H2O + 45 Diphosphate + Prenol-45n teichoic acid-alanine substituted  (cytosol)
   Genes: (BCERE0023_RS06700 or BCERE0023_RS27455) and BCERE0023_RS06705 and (BCERE0023_RS06695 or WP_000807310.1) and (BCERE0023_RS13535 or BCERE0023_RS06690)

6. Teichoic acid D-alanine substituted export
   Peptidoglycan polymer (n-1 subunits) + Prenol-45n teichoic acid-alanine substituted ⇌ glycerol teichoic acid (n=45), linked, D-ala substituted + Undecaprenyl phosphate  (cytosol)

7. UDP-N-acetylglucosamine:undecaprenylphosphate N-acetylglucosamine -1-phosphate transferase, EC 2.7.8.33
   UDP-N-acetyl-alpha-D-glucosamine(2-) + Undecaprenyl phosphate → UMP + Undecaprenyl diphospho N-acetyl-glucosamine  (cytosol)
   Genes: BCERE0023_RS25405

8. Minor teichoic acid synthesis (n=30)
   H2O + 30 UDP-N-acetyl-D-galactosamine(2-) + 30 UDPglucose ⇌ minor teichoic acid (acetylgalactosamine glucose phosphate, n=30) + 30 UDP + 30 UMP  (cytosol)

9. teichuronic acid n=45 unlinked GalNAc-GlcA repeated
   45 UDP-N-acetyl-D-galactosamine(2-) + 45 UDP-D-glucuronate ⇌ 45 H+ + teichuronic acid (GlcA + GalNac, 45 repeating unit) + 45 UDP + 45 UMP  (cytosol)
   Genes: unknown gene and BCERE0023_RS07795 and BCERE0023_RS07790 and unknown genes

10. phospho-N-acetylmuramoyl-pentapeptide-transferase (gamma-glutamate), EC 2.7.8.13
   UDP-N-acetylmuramoyl-L-alanyl-gamma-D-glutamyl-L-lysyl-D-alanyl-D-alanine + Undecaprenyl phosphate → Undecaprenyl-diphospho-N-acetylmuramoyl-L-alanyl-gamma-D-glutamyl-L-lysyl-D-alanyl-D-alanine + UMP  (cytosol)
   Genes: WP_000893060.1 or BCERE0023_RS18790

11. UDP-N-acetylglucosamine-N-acetylmuramyl-(pentapeptide)pyrophosphoryl-undecaprenol N-acetylglucosamine transferase, EC 2.4.1.227
   Undecaprenyl-diphospho-N-acetylmuramoyl-L-alanyl-gamma-D-glutamyl-L-lysyl-D-alanyl-D-alanine + UDP-N-acetyl-alpha-D-glucosamine(2-) → H+ + Undecaprenyl-diphospho-N-acetylmuramoyl-(N-acetylglucosamine)-L-alanyl-gamma-D-glutamyl-L-lysyl-D-alanyl-D-alanine + UDP  (cytosol)
   Genes: WP_000724777.1 or BCERE0023_RS20790 or WP_021728036.1 or BCERE0023_RS18300 or BCERE0023_RS18805 or WP_000047556.1

12. glutamine synthetase (uaaGgla), EC 6.3.1.2
   ATP + Ammonium + Undecaprenyl-diphospho-N-acetylmuramoyl-(N-acetylglucosamine)-L-alanyl-gamma-D-glutamyl-L-lysyl-D-alanyl-D-alanine → ADP + H+ + phosphate + Undecaprenyl-diphospho-N-acetylmuramoyl-(N-acetylglucosamine)-L-alanyl-D-isoglutaminyl-L-lysyl-D-alanyl-D-alanine  (cytosol)
   Genes: BCERE0023_RS18085

13. phospho-N-acetylmuramoyl-pentapeptide-transferase (meso-2,6-diaminopimelate), EC 2.7.8.13
   Undecaprenyl phosphate + UDP-N-acetylmuramoyl-L-alanyl-D-glutamyl-meso-2,6-diaminopimeloyl-D-alanyl-D-alanine → Undecaprenyl-diphospho-N-acetylmuramoyl-L-alanyl-D-glutamyl-meso-2,6-diaminopimeloyl-D-alanyl-D-alanine + UMP  (cytosol)
   Genes: WP_000893060.1 or BCERE0023_RS18790

14. UDP-N-acetylglucosamine-N-acetylmuramyl-(pentapeptide)pyrophosphoryl-undecaprenol N-acetylglucosamine transferase, EC 2.4.1.227
   UDP-N-acetyl-alpha-D-glucosamine(2-) + Undecaprenyl-diphospho-N-acetylmuramoyl-L-alanyl-D-glutamyl-meso-2,6-diaminopimeloyl-D-alanyl-D-alanine → H+ + Undecaprenyl-diphospho-N-acetylmuramoyl-(N-acetylglucosamine)-L-ala-D-glu-meso-2,6-diaminopimeloyl-D-ala-D-ala + UDP  (cytosol)
   Genes: BCERE0023_RS18300 or BCERE0023_RS18805 or WP_000047556.1 or WP_000724777.1 or WP_021728036.1 or BCERE0023_RS20790

15. glutamine synthetase (uaagmda), EC 6.3.1.2
   ATP + Ammonium + Undecaprenyl-diphospho-N-acetylmuramoyl-(N-acetylglucosamine)-L-ala-D-glu-meso-2,6-diaminopimeloyl-D-ala-D-ala → ADP + H+ + phosphate + Undecaprenyl-diphospho-N-acetylmuramoyl-(N-acetylglucosamine)-L-alanyl-D-glutaminyl-meso-2,6-diaminopimeloyl-D-alanyl-D-alanine  (cytosol)
   Genes: BCERE0023_RS18085

16. Peptidoglycan subunit synthesis
   Peptidoglycan polymer (n-1 subunits) + H+ + Undecaprenyl-diphospho-N-acetylmuramoyl-(N-acetylglucosamine)-L-ala-D-glu-meso-2,6-diaminopimeloyl-D-ala-D-ala → Peptidoglycan polymer (n subunits) + CO2 + Undecaprenyl diphosphate  (cytosol)
   Genes: BCERE0023_RS05295 or BCERE0023_RS07605 or BCERE0023_RS26290 or BCERE0023_RS11010 or BCERE0023_RS07130 or BCERE0023_RS10890

17. undecaprenyl-diphosphatase, EC 3.6.1.27
   H2O + Undecaprenyl diphosphate → H+ + phosphate + Undecaprenyl phosphate  (cytosol)
   Genes: BCERE0023_RS06765 or WP_001279960.1 or BCERE0023_RS03470 or BCERE0023_RS01675 or BCERE0023_RS12830 or WP_000796257.1 or WP_001110118.1

18. Teichoic acid glucose substituted export
   Peptidoglycan polymer (n-1 subunits) + Prenol-45n teichoic acid-glucose substituted ⇌ glycerol teichoic acid (n=45), linked, glucose substituted + Undecaprenyl phosphate  (cytosol)

19. Teichoic acid unsubstituted export
   Peptidoglycan polymer (n-1 subunits) + Prenol-45n teichoic acid ⇌ glycerol teichoic acid (n=45), linked, unsubstituted + Undecaprenyl phosphate  (cytosol)

20. Polyglycerol-phosphate alpha-glucosyltransferase
   Prenol-45n teichoic acid + 45 UDPglucose ⇌ 45 H+ + Prenol-45n teichoic acid-glucose substituted + 45 UDP  (cytosol)
   Genes: BCERE0023_RS26515

21. Ethanolamine ammonia-lyase, EC 4.3.1.7
   Ethanolamine → Acetaldehyde + Ammonium  (cytosol)
   Genes: BCERE0023_RS01715 or WP_000625682.1

22. glucosamine-1-phosphate N-acetyltransferase, EC 2.3.1.157
   Acetyl-CoA + D-Glucosamine 1-phosphate → N-Acetyl-D-glucosamine 1-phosphate + CoA + H+  (cytosol)
   Genes: BCERE0023_RS00255 and BCERE0023_RS00255

23. glutamine synthetase (uaaAgld), EC 6.3.1.2
   ATP + Ammonium + Undecaprenyl-diphospho-N-acetylmuramoyl-(N-acetylglucosamine)-L-alanyl-D-glutamyl-L-lysyl-D-alanyl-D-alanine → ADP + H+ + phosphate + Undecaprenyl-diphospho-N-acetylmuramoyl-(N-acetylglucosamine)-L-alanyl-D-glutaminyl-L-lysyl-D-alanyl-D-alanine  (cytosol)
   Genes: BCERE0023_RS18085

24. Hexadecanoyl(palmitoyl)-glycerol-3-phosphate O-acyltransferase
   Glycerol 3-phosphate + fa6coa,Iso-C16:0 CoA Isohexadecanoyl-CoA ⇌ 1-hexadecanoyl-sn-glycerol 3-phosphate + CoA  (cytosol)
   Genes: (WP_000258974.1 or WP_000610873.1) or (BCERE0023_RS17350 and BCERE0023_RS19085)

25. isoheptadecanoyl-UDP-glucosyltransferase (monoglucosyl)
   1,2-Diisoheptadecanoyl-sn-glycerol + UDPglucose ⇌ H+ + Monoglucosyl-1,2 diisoheptadecanoylglycerol + UDP  (cytosol)
   Genes: BCERE0023_RS02565

26. isoheptadecanoyl-UDP-glucosyltransferase (diglucosyl)
   Monoglucosyl-1,2 diisoheptadecanoylglycerol + UDPglucose ⇌ Diglucosyl-1,2 diisoheptadecanoylglycerol + H+ + UDP  (cytosol)
   Genes: BCERE0023_RS02565

27. isoheptadecanoyl-lipoteichoic acid synthesis (n=24), linked, unsubstituted, EC 2.7.8.12
   24 CDPglycerol + Diglucosyl-1,2 diisoheptadecanoylglycerol ⇌ 24 CMP + 24 H+ + Isoheptadecanoyllipoteichoic acid (n=24), linked, unsubstituted  (cytosol)

28. Isoheptadecanoyl-lipoteichoic acid synthesis n=24 linked glucose substituted
   Isoheptadecanoyllipoteichoic acid (n=24), linked, unsubstituted + 24 UDPglucose ⇌ 24 H+ + Isoheptadecanoyllipoteichoic acid (n=24), linked, glucose substituted + 24 UDP  (cytosol)
   Genes: BCERE0023_RS26515

29. Isoheptadecanoyl-lipoteichoic acid synthesis n=24 unlinked D-alanine substituted
   24 D-alanine + 24 ATP + Isoheptadecanoyllipoteichoic acid (n=24), linked, unsubstituted → 24 AMP + 24 H2O + Isoheptadecanoyllipoteichoic acid (n=24), linked, D-alanine substituted + 24 Diphosphate  (cytosol)
   Genes: BCERE0023_RS13535 or BCERE0023_RS06690

30. isoheptadecanoyl-lipoteichoic acid synthesis (n=24), linked, N-acetylglucosamine substituted, EC 2.7.8.-
   Isoheptadecanoyllipoteichoic acid (n=24), linked, unsubstituted + 24 UDP-N-acetyl-alpha-D-glucosamine(2-) ⇌ 24 H+ + Isoheptadecanoyllipoteichoic acid (n=24), linked, N-acetyl-D-glucosamine + 24 UDP  (cytosol)
   Genes: BCERE0023_RS25405

31. isopentadecanoyl-UDP-glucosyltransferase (monoglucosyl)
   1,2-Diisopentadecanoyl-sn-glycerol + UDPglucose ⇌ H+ + Monoglucosyl-1,2 diisopentadecanoylglycerol + UDP  (cytosol)
   Genes: BCERE0023_RS02565

32. isopentadecanoyl-UDP-glucosyltransferase (diglucosyl)
   Monoglucosyl-1,2 diisopentadecanoylglycerol + UDPglucose ⇌ Diglucosyl-1,2 diisopentadecanoylglycerol + H+ + UDP  (cytosol)
   Genes: BCERE0023_RS02565

33. isotetradecanoyl-UDP-glucosyltransferase (monoglucosyl)
   1,2-Diisotetradecanoyl-sn-glycerol + UDPglucose ⇌ H+ + Monoglucosyl-1,2 diisotetradecanoylglycerol + UDP  (cytosol)
   Genes: BCERE0023_RS02565

34. isotetradecanoyl-UDP-glucosyltransferase (diglucosyl)
   Monoglucosyl-1,2 diisotetradecanoylglycerol + UDPglucose ⇌ Diglucosyl-1,2 diisotetradecanoylglycerol + H+ + UDP  (cytosol)
   Genes: BCERE0023_RS02565

35. isohexadecanoyl-UDP-glucosyltransferase (monoglucosyl)
   1,2-Diisohexadecanoyl-sn-glycerol + UDPglucose ⇌ H+ + Monoglucosyl-1,2 diisohexadecanoylglycerol + UDP  (cytosol)
   Genes: BCERE0023_RS02565

36. isohexadecanoyl-UDP-glucosyltransferase (diglucosyl)
   Monoglucosyl-1,2 diisohexadecanoylglycerol + UDPglucose ⇌ Diglucosyl-1,2 diisohexadecanoylglycerol + H+ + UDP  (cytosol)
   Genes: BCERE0023_RS02565

37. Myristoyl-UDP-glucosyltransferase monoglucosyl
   1,2-Diacyl-sn-glycerol (ditetradecanoyl, n-C14:0) + UDPglucose ⇌ H+ + Monoglucosyl-1,2 dimyristoylglycerol + UDP  (cytosol)
   Genes: BCERE0023_RS02565

38. Myristoyl-UDP-glucosyltransferase diglucosyl
   Monoglucosyl-1,2 dimyristoylglycerol + UDPglucose ⇌ Diglucosyl-1,2 dimyristoylglycerol + H+ + UDP  (cytosol)
   Genes: BCERE0023_RS02565

39. phosphoglucosamine mutase, EC 5.4.2.10
   D-Glucosamine 1-phosphate ⇌ D-Glucosamine 6-phosphate  (cytosol)
   Genes: BCERE0023_RS28170 or WP_000521476.1

40. Palmitoyl-UDP-glucosyltransferase monoglucosyl
   1,2-Diacyl-sn-glycerol (dihexadecanoyl, n-C16:0) + UDPglucose ⇌ H+ + Monoglucosyl-1,2 dipalmitoylglycerol + UDP  (cytosol)
   Genes: BCERE0023_RS02565

41. Palmitoyl-UDP-glucosyltransferase diglucosyl
   Monoglucosyl-1,2 dipalmitoylglycerol + UDPglucose ⇌ Diglucosyl-1,2 dipalmitoylglycerol + H+ + UDP  (cytosol)
   Genes: BCERE0023_RS02565

42. Stearoyl-glycerol-3-phosphate O-acyltransferase
   Glycerol 3-phosphate + Stearoyl-CoA (n-C18:0CoA) → 1-octadecanoyl-sn-glycerol 3-phosphate + CoA  (cytosol)
   Genes: (WP_000258974.1 or WP_000610873.1) or (BCERE0023_RS19085 and BCERE0023_RS17350)

43. Stearoyl-UDP-glucosyltransferase monoglucosyl
   1,2-Diacyl-sn-glycerol (dioctadecanoyl, n-C18:0) + UDPglucose → H+ + Monoglucosyl-1,2 distearoylglycerol + UDP  (cytosol)
   Genes: BCERE0023_RS02565

44. Stearoyl-UDP-glucosyltransferase diglucosyl
   Monoglucosyl-1,2 distearoylglycerol + UDPglucose → Diglucosyl-1,2 distearoylglycerol + H+ + UDP  (cytosol)
   Genes: BCERE0023_RS02565

45. stearoyl-lipoteichoic acid synthesis (n=24), linked, unsubstituted, EC 2.7.8.12
   24 CDPglycerol + Diglucosyl-1,2 distearoylglycerol ⇌ 24 CMP + 24 H+ + Stearoyllipoteichoic acid (n=24), linked, unsubstituted  (cytosol)

46. Stearoyl-lipoteichoic acsd synthesis n=24 linked glucose substituted
   Stearoyllipoteichoic acid (n=24), linked, unsubstituted + 24 UDPglucose ⇌ 24 H+ + Stearoyllipoteichoic acid (n=24), linked, glucose substituted + 24 UDP  (cytosol)
   Genes: BCERE0023_RS26515

47. Stearoyl-lipoteichoic acid synthesis n=24 unlinked D-alanine substituted
   24 D-alanine + 24 ATP + Stearoyllipoteichoic acid (n=24), linked, unsubstituted → 24 AMP + 24 H2O + 24 Diphosphate + Stearoyllipoteichoic acid (n=24), linked, D-alanine substituted  (cytosol)
   Genes: BCERE0023_RS06690 or BCERE0023_RS13535

48. stearoyl-lipoteichoic acid synthesis (n=24), linked, N-acetylglucosamine substituted, EC 2.7.8.-
   Stearoyllipoteichoic acid (n=24), linked, unsubstituted + 24 UDP-N-acetyl-alpha-D-glucosamine(2-) ⇌ 24 H+ + Stearoyllipoteichoic acid (n=24), linked, N-acetyl-D-glucosamine + 24 UDP  (cytosol)
   Genes: BCERE0023_RS25405

49. Tetradecanoyl-CoA(myristoyl)-glycerol-3-phosphate O-acyltransferase
   Glycerol 3-phosphate + Tetradecanoyl-CoA (n-C14:0CoA) ⇌ 1-tetradecanoyl-sn-glycerol 3-phosphate + CoA  (cytosol)
   Genes: (WP_000610873.1 or WP_000258974.1) or (BCERE0023_RS17350 and BCERE0023_RS19085)

50. DTDP-4-Dehydrorhamnose 3, 5-Epimerase, EC 5.1.3.13
   dTDP-4-dehydro-6-deoxy-alpha-D-glucose(2-) → dTDP-4-dehydro-6-deoxy-L-mannose(2-)  (cytosol)
   Genes: BCERE0023_RS05980 or WP_000869431.1

51. anteisoheptadecanoyl-lipoteichoic acid synthesis (n=24), linked, unsubstituted, EC 2.7.8.12
   24 CDPglycerol + Diglucosyl-1,2 dianteisoheptadecanoylglycerol ⇌ Anteisoheptadecanoyllipoteichoic acid (n=24), linked, unsubstituted + 24 CMP + 24 H+  (cytosol)

52. Anteisoheptadecanoyl-lipoteichoic acid synthesis n=24 linked glucose substituted
   Anteisoheptadecanoyllipoteichoic acid (n=24), linked, unsubstituted + 24 UDPglucose ⇌ Anteisoheptadecanoyllipoteichoic acid (n=24), linked, glucose substituted + 24 H+ + 24 UDP  (cytosol)
   Genes: BCERE0023_RS26515

53. Anteisoheptadecanoyl-lipoteichoic acid synthesis n=24 unlinked D-alanine substituted
   Anteisoheptadecanoyllipoteichoic acid (n=24), linked, unsubstituted + 24 D-alanine + 24 ATP → Anteisoheptadecanoyllipoteichoic acid (n=24), linked, D-alanine substituted + 24 AMP + 24 H2O + 24 Diphosphate  (cytosol)
   Genes: BCERE0023_RS06690 or BCERE0023_RS13535

54. anteisoheptadecanoyl-lipoteichoic acid synthesis (n=24), linked, N-acetylglucosamine substituted, EC 2.7.8.-
   Anteisoheptadecanoyllipoteichoic acid (n=24), linked, unsubstituted + 24 UDP-N-acetyl-alpha-D-glucosamine(2-) ⇌ Anteisoheptadecanoyllipoteichoic acid (n=24), linked, N-acetyl-D-glucosamine + 24 H+ + 24 UDP  (cytosol)
   Genes: BCERE0023_RS25405

55. Myristoyl-lipoteichoic acid synthesis n=24 linked glucose substituted
   Myristoyllipoteichoic acid (n=24), linked, unsubstituted + 24 UDPglucose ⇌ 24 H+ + Myristoyllipoteichoic acid (n=24), linked, glucose substituted + 24 UDP  (cytosol)
   Genes: BCERE0023_RS26515

56. Palmitoyl-lipoteichoic acid synthesis n=24 linked glucose substituted
   Palmitoyllipoteichoic acid (n=24), linked, unsubstituted + 24 UDPglucose ⇌ 24 H+ + Palmitoyllipoteichoic acid (n=24), linked, glucose substituted + 24 UDP  (cytosol)
   Genes: BCERE0023_RS26515

57. Anteisopentadecanoyl-lipoteichoic acid synthesis n=24 linked glucose substituted
   Anteisopentadecanoyllipoteichoic acid (n=24), linked, unsubstituted + 24 UDPglucose ⇌ Anteisopentadecanoyllipoteichoic acid (n=24), linked, glucose substituted + 24 H+ + 24 UDP  (cytosol)
   Genes: BCERE0023_RS26515

58. Isotetradecanoyl-lipoteichoic acid synthesis n=24 linked glucose substituted
   Isotetradecanoyllipoteichoic acid (n=24), linked, unsubstituted + 24 UDPglucose ⇌ 24 H+ + Isotetradecanoyllipoteichoic acid (n=24), linked, glucose substituted + 24 UDP  (cytosol)
   Genes: BCERE0023_RS26515

59. Isopentadecanoyl-lipoteichoic acid synthesis n=24 linked glucose substituted
   Isopentadecanoyllipoteichoic acid (n=24), linked, unsubstituted + 24 UDPglucose ⇌ 24 H+ + Isopentadecanoyllipoteichoic acid (n=24), linked, glucose substituted + 24 UDP  (cytosol)
   Genes: BCERE0023_RS26515

60. Isohexadecanoyl-lipoteichoic acid synthesis n=24 linked glucose substituted
   Isohexadecanoyllipoteichoic acid (n=24), linked, unsubstituted + 24 UDPglucose ⇌ 24 H+ + Isohexadecanoyllipoteichoic acid (n=24), linked, glucose substituted + 24 UDP  (cytosol)
   Genes: BCERE0023_RS26515

61. Myristoyl-lipoteichoic acid synthesis n=24 unlinked D-alanine substituted
   24 D-alanine + 24 ATP + Myristoyllipoteichoic acid (n=24), linked, unsubstituted → 24 AMP + 24 H2O + Myristoyllipoteichoic acid (n=24), linked, D-alanine substituted + 24 Diphosphate  (cytosol)
   Genes: BCERE0023_RS06690 or BCERE0023_RS13535

62. Palmitoyl-lipoteichoic acid synthesis n=24 unlinked D-alanine substituted
   24 D-alanine + 24 ATP + Palmitoyllipoteichoic acid (n=24), linked, unsubstituted → 24 AMP + 24 H2O + Palmitoyllipoteichoic acid (n=24), linked, D-alanine substituted + 24 Diphosphate  (cytosol)
   Genes: BCERE0023_RS13535 or BCERE0023_RS06690

63. Anteisopentadecanoyl-lipoteichoic acid synthesis n=24 unlinked D-alanine substituted
   Anteisopentadecanoyllipoteichoic acid (n=24), linked, unsubstituted + 24 D-alanine + 24 ATP → Anteisopentadecanoyllipoteichoic acid (n=24), linked, D-alanine substituted + 24 AMP + 24 H2O + 24 Diphosphate  (cytosol)
   Genes: BCERE0023_RS13535 or BCERE0023_RS06690

64. Isotetradecanoyl-lipoteichoic acid synthesis n=24 unlinked D-alanine substituted
   24 D-alanine + 24 ATP + Isotetradecanoyllipoteichoic acid (n=24), linked, unsubstituted → 24 AMP + 24 H2O + Isotetradecanoyllipoteichoic acid (n=24), linked, D-alanine substituted + 24 Diphosphate  (cytosol)
   Genes: BCERE0023_RS06690 or BCERE0023_RS13535

65. Isopentadecanoyl-lipoteichoic acid synthesis n=24 unlinked D-alanine substituted
   24 D-alanine + 24 ATP + Isopentadecanoyllipoteichoic acid (n=24), linked, unsubstituted → 24 AMP + 24 H2O + Isopentadecanoyllipoteichoic acid (n=24), linked, D-alanine substituted + 24 Diphosphate  (cytosol)
   Genes: BCERE0023_RS06690 or BCERE0023_RS13535

66. Isohexadecanoyl-lipoteichoic acid synthesis n=24 unlinked D-alanine substituted
   24 D-alanine + 24 ATP + Isohexadecanoyllipoteichoic acid (n=24), linked, unsubstituted → 24 AMP + 24 H2O + Isohexadecanoyllipoteichoic acid (n=24), linked, D-alanine substituted + 24 Diphosphate  (cytosol)
   Genes: BCERE0023_RS13535 or BCERE0023_RS06690

67. myristoyl-lipoteichoic acid synthesis (n=24), linked, N-acetylglucosamine substituted, EC 2.7.8.-
   Myristoyllipoteichoic acid (n=24), linked, unsubstituted + 24 UDP-N-acetyl-alpha-D-glucosamine(2-) ⇌ 24 H+ + Myristoyllipoteichoic acid (n=24), linked, N-acetyl-D-glucosamine + 24 UDP  (cytosol)
   Genes: BCERE0023_RS25405

68. palmitoyl-lipoteichoic acid synthesis (n=24), linked, N-acetylglucosamine substituted, EC 2.7.8.-
   Palmitoyllipoteichoic acid (n=24), linked, unsubstituted + 24 UDP-N-acetyl-alpha-D-glucosamine(2-) ⇌ 24 H+ + Palmitoyllipoteichoic acid (n=24), linked, N-acetyl-D-glucosamine + 24 UDP  (cytosol)
   Genes: BCERE0023_RS25405

69. anteisopentadecanoyl-lipoteichoic acid synthesis (n=24), linked, N-acetylglucosamine substituted, EC 2.7.8.-
   Anteisopentadecanoyllipoteichoic acid (n=24), linked, unsubstituted + 24 UDP-N-acetyl-alpha-D-glucosamine(2-) ⇌ Anteisopentadecanoyllipoteichoic acid (n=24), linked, N-acetyl-D-glucosamine + 24 H+ + 24 UDP  (cytosol)
   Genes: BCERE0023_RS25405

70. isotetradecanoyl-lipoteichoic acid synthesis (n=24), linked, N-acetylglucosamine substituted, EC 2.7.8.-
   Isotetradecanoyllipoteichoic acid (n=24), linked, unsubstituted + 24 UDP-N-acetyl-alpha-D-glucosamine(2-) ⇌ 24 H+ + Isotetradecanoyllipoteichoic acid (n=24), linked, N-acetyl-D-glucosamine + 24 UDP  (cytosol)
   Genes: BCERE0023_RS25405

71. isopentadecanoyl-lipoteichoic acid synthesis (n=24), linked, N-acetylglucosamine substituted, EC 2.7.8.-
   Isopentadecanoyllipoteichoic acid (n=24), linked, unsubstituted + 24 UDP-N-acetyl-alpha-D-glucosamine(2-) ⇌ 24 H+ + Isopentadecanoyllipoteichoic acid (n=24), linked, N-acetyl-D-glucosamine + 24 UDP  (cytosol)
   Genes: BCERE0023_RS25405

72. isohexadecanoyl-lipoteichoic acid synthesis (n=24), linked, N-acetylglucosamine substituted, EC 2.7.8.-
   Isohexadecanoyllipoteichoic acid (n=24), linked, unsubstituted + 24 UDP-N-acetyl-alpha-D-glucosamine(2-) ⇌ 24 H+ + Isohexadecanoyllipoteichoic acid (n=24), linked, N-acetyl-D-glucosamine + 24 UDP  (cytosol)
   Genes: BCERE0023_RS25405

73. UDP-N-acetylenolpyruvoylglucosamine reductase, EC 1.1.1.158
   H+ + NADPH + UDP-N-acetyl-3-O-(1-carboxyvinyl)-D-glucosamine → NADP+ + UDP-N-acetylmuramate  (cytosol)
   Genes: WP_000946323.1 or BCERE0023_RS24905 or WP_000437021.1 or BCERE0023_RS18810 or BCERE0023_RS08025

74. UDP-N-acetylmuramoyl-L-alanine synthetase, EC 6.3.2.8
   L-alanine + ATP + UDP-N-acetylmuramate → ADP + H+ + phosphate + UDP-N-acetylmuramoyl-L-alanine  (cytosol)
   Genes: BCERE0023_RS22180 or WP_000012496.1

75. UDP-N-acetylmuramoyl-L-alanyl-D-glutamate synthetase, EC 6.3.2.9
   ATP + D-Glutamate + UDP-N-acetylmuramoyl-L-alanine → ADP + H+ + phosphate + UDP-N-acetylmuramoyl-L-alanyl-D-glutamate  (cytosol)
   Genes: BCERE0023_RS18795 or WP_000860116.1

76. UDP-N-acetylmuramoyl-L-alanyl-D-glutamate:L-lysine ligase
   ATP + L-lysine + UDP-N-acetylmuramoyl-L-alanyl-D-glutamate ⇌ ADP + H+ + phosphate + UDP-N-acetylmuramoyl-L-alanyl-alpha-D-glutamyl-L-lysine  (cytosol)
   Genes: WP_000642751.1 or WP_000366585.1 or BCERE0023_RS20725

77. UDP-N-acetylmuramoyl-L-alanyl-D-glutamyl-meso-2,6-diaminopimelate synthetase, EC 6.3.2.13
   meso-2,6-Diaminoheptanedioate + ATP + UDP-N-acetylmuramoyl-L-alanyl-D-glutamate → ADP + H+ + phosphate + UDP-N-acetylmuramoyl-L-alanyl-D-gamma-glutamyl-meso-2,6-diaminopimelate  (cytosol)
   Genes: BCERE0023_RS18785

78. UDP-N-acetylmuramoyl-L-alanyl-D-glutamyl-meso-2,6-diaminopimeloyl-D-alanyl-D-alanine synthetase, EC 6.3.2.15
   D-Alanyl-D-alanine + ATP + UDP-N-acetylmuramoyl-L-alanyl-D-gamma-glutamyl-meso-2,6-diaminopimelate → ADP + H+ + phosphate + UDP-N-acetylmuramoyl-L-alanyl-D-glutamyl-meso-2,6-diaminopimeloyl-D-alanyl-D-alanine  (cytosol)

79. Undecaprenyl diphosphate synthase, EC 2.5.1.31
   Farnesyl diphosphate + 8 Isopentenyl diphosphate → 8 Diphosphate + Undecaprenyl diphosphate  (cytosol)
   Genes: BCERE0023_RS19235

80. URFGTT, EC 2.1.1.-
   2-Octaprenyl-6-methoxy-1,4-benzoquinone + S-Adenosyl-L-methionine → 2-Octaprenyl-3-methyl-6-methoxy-1,4-benzoquinone + S-Adenosyl-L-homocysteine + H+  (cytosol)
   Genes: BCERE0023_RS03175

Genes: BCERE0023_RS25405, WP_000960329.1, BCERE0023_RS04520, BCERE0023_RS06700, BCERE0023_RS27455, BCERE0023_RS06705, BCERE0023_RS06695, WP_000807310.1, BCERE0023_RS13535, BCERE0023_RS06690, WP_000642751.1, WP_000366585.1, BCERE0023_RS20725, BCERE0023_RS18790, WP_000893060.1, BCERE0023_RS01715, WP_000625682.1, BCERE0023_RS00255, BCERE0023_RS18085, WP_000258974.1, WP_000610873.1, BCERE0023_RS17350, BCERE0023_RS19085, BCERE0023_RS02565, BCERE0023_RS05295, BCERE0023_RS07605, BCERE0023_RS26290, BCERE0023_RS11010, BCERE0023_RS07130, BCERE0023_RS10890, BCERE0023_RS28170, WP_000521476.1, BCERE0023_RS26515, WP_000730997.1, BCERE0023_RS05980, WP_000869431.1, BCERE0023_RS07795, BCERE0023_RS07790, BCERE0023_RS18785, WP_000724777.1, BCERE0023_RS20790, WP_021728036.1, BCERE0023_RS18300, BCERE0023_RS18805, WP_000047556.1, BCERE0023_RS18795, WP_000860116.1, BCERE0023_RS22180, WP_000012496.1, WP_000946323.1, BCERE0023_RS24905, WP_000437021.1, BCERE0023_RS18810, BCERE0023_RS08025, BCERE0023_RS06765, WP_001279960.1, BCERE0023_RS03470, BCERE0023_RS01675, BCERE0023_RS12830, WP_000796257.1, WP_001110118.1, BCERE0023_RS19235, BCERE0023_RS03175